One subsystem of AGORA 1.03 Vibrio fluvialis 560, a genome-scale metabolic model of Vibrio fluvialis 560: 5 reactions and 11 genes.

reaction | equation | compartment | EC | gene rule | PMID
nitric oxide dioxygenase | NADH + 2 Nitric oxide + 2 O2 -> H+ + NAD+ + 2 Nitrate | cytosol | 1.14.12.17 | g.244760.CDS.3757 or g.244760.CDS.3116 | -
Nitrate reductase (Ubiquinol-8) | 2 H+ [cytosol] + Nitrate [cytosol] + Ubiquinol-8 [cytosol] -> H2O [cytosol] + 2 H+ [extracellular space] + Nitrite [cytosol] + Ubiquinone-8 [cytosol] | several | - | ((g.244760.CDS.787)) or ((g.244760.CDS.3470)) or ((g.244760.CDS.3606 or g.244760.CDS.30 or g.244760.CDS.2517) and (g.244760.CDS.3783)) | -
Nitrate reductase (Menaquinol-8) | 2 H+ [cytosol] + Menaquinol 8 [cytosol] + Nitrate [cytosol] -> H2O [cytosol] + 2 H+ [extracellular space] + Menaquinone 8 [cytosol] + Nitrite [cytosol] | several | - | ((g.244760.CDS.3923 or g.244760.CDS.818)) or ((g.244760.CDS.787)) or ((g.244760.CDS.3470)) | -
nitrate reductase NADPH | H+ + NADPH + Nitrate -> H2O + NADP+ + Nitrite | cytosol | - | g.244760.CDS.784 | -
nitric oxide dioxygenase | NADPH + 2 Nitric oxide + 2 O2 -> H+ + NADP+ + 2 Nitrate | cytosol | 1.14.12.17 | g.244760.CDS.3757 or g.244760.CDS.3116 | -

Genes: g.244760.CDS.787, g.244760.CDS.3470, g.244760.CDS.3606, g.244760.CDS.30, g.244760.CDS.2517, g.244760.CDS.3783, g.244760.CDS.3923, g.244760.CDS.818, g.244760.CDS.3757, g.244760.CDS.3116, g.244760.CDS.784

Subsystem: Nitrogen metabolism